Pathway: Microbial metabolism in diverse environments - Rickettsia prowazekii Breinl
KEGG pathway rpl01120
Organism: Rickettsia prowazekii Breinl (Prokaryotes > Bacteria > Alphaproteobacteria > Rickettsia)
Genes are placed on KEGG's reference pathway by orthology. The organism may not use every step.
Class: Pathway map

Phosphate acetyltransferase-acetate kinase pathway, acetyl-CoA => acetate (module M00579, complete in this genome):
1) Acetyl-CoA <=> Acetyl phosphate. Acetyl-CoA + Orthophosphate <=> CoA + Acetyl phosphate (R00230, EC 2.3.1.8). Catalysed by phosphate acetyltransferase: H375_5200.
2) Acetyl phosphate <=> Acetate. ATP + Acetate <=> ADP + Acetyl phosphate (R00315, EC 2.7.2.1). Catalysed by acetate kinase: H375_5190.

CAM (Crassulacean acid metabolism), light (module M00169, complete in this genome):
1) (S)-Malate <=> Pyruvate + CO2. (S)-Malate + NADP+ <=> Pyruvate + CO2 + NADPH + H+ (R00216, EC 1.1.1.40). Catalysed by malate dehydrogenase (oxaloacetate-decarboxylating)(NADP+): H375_2370.
2) Pyruvate <=> Phosphoenolpyruvate. ATP + Pyruvate + Orthophosphate <=> AMP + Phosphoenolpyruvate + Diphosphate (R00206, EC 2.7.9.1). Catalysed by pyruvate, orthophosphate dikinase: H375_1190.

Reductive citrate cycle (Arnon-Buchanan cycle) (module M00173, partly present):
1) Acetyl-CoA <=> Pyruvate. Reaction R01196 or R10866. No gene is listed for this step.
2) Pyruvate <=> Phosphoenolpyruvate. Reaction R00206 (H375_1190), as in step 2 of module M00169.
3) Phosphoenolpyruvate <=> Oxaloacetate. Reaction R00345. No gene is listed for this step.
4) Oxaloacetate <=> (S)-Malate. (S)-Malate + NAD+ <=> Oxaloacetate + NADH + H+ (R00342, EC 1.1.1.37). Catalysed by malate dehydrogenase: H375_2330.
5) (S)-Malate <=> Fumarate. (S)-Malate <=> Fumarate + H2O (R01082, EC 4.2.1.2). Catalysed by fumarate hydratase, class II: H375_8680.
6) Fumarate <=> Succinate. Quinone + Succinate <=> Hydroquinone + Fumarate (R02164, EC 1.3.5.1). Catalysed by succinate dehydrogenase flavoprotein subunit: H375_5010; succinate dehydrogenase iron-sulfur subunit: H375_5870; succinate dehydrogenase cytochrome b subunit: H375_5030; succinate dehydrogenase membrane anchor subunit: H375_5020.
7) Succinate <=> Succinyl-CoA. ATP + Succinate + CoA <=> ADP + Orthophosphate + Succinyl-CoA (R00405, EC 6.2.1.5). Catalysed by succinyl-CoA synthetase alpha subunit: H375_1770; succinyl-CoA synthetase beta subunit: H375_1760.
8) Succinyl-CoA <=> 2-Oxoglutarate. Reaction R01197. No gene is listed for this step.
9) 2-Oxoglutarate <=> Isocitrate. Isocitrate + NADP+ <=> 2-Oxoglutarate + CO2 + NADPH + H+ (R00267, EC 1.1.1.42). Catalysed by isocitrate dehydrogenase: H375_3510.
10) Isocitrate <=> cis-Aconitate. Isocitrate <=> cis-Aconitate + H2O (R01900, EC 4.2.1.3). Catalysed by aconitate hydratase A / 2-methylisocitrate dehydratase: H375_7240.
11) cis-Aconitate <=> Citrate. Citrate <=> cis-Aconitate + H2O (R01325, EC 4.2.1.3). Catalysed by aconitate hydratase A / 2-methylisocitrate dehydratase: H375_7240.
12) Citrate <=> (3S)-Citryl-CoA. Reaction R01322. No gene is listed for this step.
13) (3S)-Citryl-CoA <=> Oxaloacetate + Acetyl-CoA. Reaction R00354. No gene is listed for this step.

Further reactions:
- 3-Hydroxypropionyl-CoA <=> Propenoyl-CoA. 3-Hydroxypropionyl-CoA <=> Propenoyl-CoA + H2O (R03045, EC 4.2.1.17). Catalysed by 3-hydroxyacyl-CoA dehydrogenase / enoyl-CoA hydratase / 3-hydroxybutyryl-CoA epimerase: H375_560.
- Propanoyl-CoA <=> (S)-Methylmalonyl-CoA. ATP + Propanoyl-CoA + HCO3- <=> ADP + Orthophosphate + (S)-Methylmalonyl-CoA (R01859, EC 6.4.1.3). Catalysed by propionyl-CoA carboxylase alpha subunit: H375_9160; propionyl-CoA carboxylase beta subunit: H375_9150.
- Crotonoyl-CoA <=> (S)-3-Hydroxybutanoyl-CoA. (S)-3-Hydroxybutanoyl-CoA <=> Crotonoyl-CoA + H2O (R03026, EC 4.2.1.17). Catalysed by 3-hydroxyacyl-CoA dehydrogenase / enoyl-CoA hydratase / 3-hydroxybutyryl-CoA epimerase: H375_560.
- (S)-3-Hydroxybutanoyl-CoA <=> Acetoacetyl-CoA. (S)-3-Hydroxybutanoyl-CoA + NAD+ <=> Acetoacetyl-CoA + NADH + H+ (R01975, EC 1.1.1.35). Catalysed by 3-hydroxyacyl-CoA dehydrogenase / enoyl-CoA hydratase / 3-hydroxybutyryl-CoA epimerase: H375_560.
- Acetoacetyl-CoA <=> Acetyl-CoA. 2 Acetyl-CoA <=> CoA + Acetoacetyl-CoA (R00238, EC 2.3.1.9). Catalysed by acetyl-CoA C-acetyltransferase: H375_7880.
- Acetoacetyl-CoA <=> (R)-3-Hydroxybutanoyl-CoA. (R)-3-Hydroxybutanoyl-CoA + NADP+ <=> Acetoacetyl-CoA + NADPH + H+ (R01977, EC 1.1.1.36). Catalysed by acetoacetyl-CoA reductase: H375_5960.
- Oxaloacetate + Acetyl-CoA <=> Citrate. Citrate + CoA <=> Acetyl-CoA + H2O + Oxaloacetate (R00351, EC 2.3.3.1). Catalysed by citrate synthase: H375_6740.
- Isocitrate <=> Oxalosuccinate. Isocitrate + NADP+ <=> Oxalosuccinate + NADPH + H+ (R01899, EC 1.1.1.42). Catalysed by isocitrate dehydrogenase: H375_3510.
- Oxalosuccinate <=> 2-Oxoglutarate. Oxalosuccinate <=> 2-Oxoglutarate + CO2 (R00268, EC 1.1.1.42). Catalysed by isocitrate dehydrogenase: H375_3510.
- D-Ribose 5-phosphate <=> D-Ribulose 5-phosphate (R01056, EC 5.3.1.6). Catalysed by ribose 5-phosphate isomerase B: H375_3150.
- Glycine <=> L-Serine. 5,10-Methylenetetrahydrofolate + Glycine + H2O <=> Tetrahydrofolate + L-Serine (R00945, EC 2.1.2.1). Catalysed by glycine hydroxymethyltransferase: H375_7820.
- 5-Carboxy-2-pentenoyl-CoA <=> (3S)-3-Hydroxyadipyl-CoA. 5-Carboxy-2-pentenoyl-CoA + H2O <=> (3S)-3-Hydroxyadipyl-CoA (R06942, EC 4.2.1.17). Catalysed by 3-hydroxyacyl-CoA dehydrogenase / enoyl-CoA hydratase / 3-hydroxybutyryl-CoA epimerase: H375_560.
- (3S)-3-Hydroxyadipyl-CoA <=> 3-Oxoadipyl-CoA. (3S)-3-Hydroxyadipyl-CoA + NAD+ <=> 3-Oxoadipyl-CoA + NADH + H+ (R06941, EC 1.1.1.35). Catalysed by 3-hydroxyacyl-CoA dehydrogenase / enoyl-CoA hydratase / 3-hydroxybutyryl-CoA epimerase: H375_560.
- 10-Formyltetrahydrofolate <=> 5,10-Methenyltetrahydrofolate. 5,10-Methenyltetrahydrofolate + H2O <=> 10-Formyltetrahydrofolate + H+ (R01655, EC 3.5.4.9). Catalysed by methylenetetrahydrofolate dehydrogenase (NADP+) / methenyltetrahydrofolate cyclohydrolase: H375_970.
- 5,10-Methenyltetrahydrofolate <=> 5,10-Methylenetetrahydrofolate. 5,10-Methylenetetrahydrofolate + NADP+ <=> 5,10-Methenyltetrahydrofolate + NADPH (R01220, EC 1.5.1.5). Catalysed by methylenetetrahydrofolate dehydrogenase (NADP+) / methenyltetrahydrofolate cyclohydrolase: H375_970.
- (2R)-3-Sulfolactate <=> 3-Sulfopyruvate. (2R)-3-Sulfolactate + NAD+ <=> 3-Sulfopyruvate + NADH + H+ (R07136, EC 1.1.1.37). Catalysed by malate dehydrogenase: H375_2330.
- L-Aspartate <=> 4-Phospho-L-aspartate. ATP + L-Aspartate <=> ADP + 4-Phospho-L-aspartate (R00480, EC 2.7.2.4). Catalysed by aspartate kinase: H375_7710.
- 4-Phospho-L-aspartate <=> L-Aspartate 4-semialdehyde. L-Aspartate 4-semialdehyde + Orthophosphate + NADP+ <=> 4-Phospho-L-aspartate + NADPH + H+ (R02291, EC 1.2.1.11). Catalysed by aspartate-semialdehyde dehydrogenase: H375_2970.
- (Z)-But-2-ene-1,2,3-tricarboxylate <=> (2S,3R)-3-Hydroxybutane-1,2,3-tricarboxylate. (2S,3R)-3-Hydroxybutane-1,2,3-tricarboxylate <=> (Z)-But-2-ene-1,2,3-tricarboxylate + H2O (R04425, EC 4.2.1.99). Catalysed by aconitate hydratase A / 2-methylisocitrate dehydratase: H375_7240.
- Pyruvate <=> Acetyl-CoA. Pyruvate + CoA + NAD+ <=> Acetyl-CoA + CO2 + NADH + H+ (R00209, EC 1.2.1.104). Catalysed by pyruvate dehydrogenase E1 component subunit alpha: H375_3550; pyruvate dehydrogenase E1 component subunit beta: H375_3540; dihydrolipoyl dehydrogenase: H375_7180; pyruvate dehydrogenase E2 component (dihydrolipoyllysine-residue acetyltransferase): H375_850.
- L-Glutamate <=> 2-Oxoglutarate. L-Glutamate + NAD+ + H2O <=> 2-Oxoglutarate + Ammonia + NADH + H+ (R00243, EC 1.4.1.2). Catalysed by glutamate dehydrogenase: H375_7650.
- 2-Oxoglutarate <=> Succinyl-CoA. 2-Oxoglutarate + CoA + NAD+ <=> Succinyl-CoA + CO2 + NADH + H+ (R08549, EC 1.2.1.105). Catalysed by dihydrolipoyl dehydrogenase: H375_7180; 2-oxoglutarate dehydrogenase E2 component (dihydrolipoamide succinyltransferase): H375_4450.
- 5-Aminolevulinate <=> Porphobilinogen. 2 5-Aminolevulinate <=> Porphobilinogen + 2 H2O (R00036, EC 4.2.1.24). Catalysed by porphobilinogen synthase: H375_750.
- Porphobilinogen <=> Hydroxymethylbilane. 4 Porphobilinogen + H2O <=> Hydroxymethylbilane + 4 Ammonia (R00084, EC 2.5.1.61). Catalysed by hydroxymethylbilane synthase: H375_1430.
- L-Serine <=> 5,10-Methylenetetrahydromethanopterin. L-Serine + 5,6,7,8-Tetrahydromethanopterin <=> 5,10-Methylenetetrahydromethanopterin + Glycine + H2O (R09099, EC 2.1.2.1). Catalysed by glycine hydroxymethyltransferase: H375_7820.
- 4-Hydroxybenzoate <=> Phenol. 4-Hydroxybenzoate <=> Phenol + CO2 (R01238, EC 4.1.1.61). Catalysed by flavin prenyltransferase: H375_730.
- L-Aspartate 4-semialdehyde <=> (2S,4S)-4-Hydroxy-2,3,4,5-tetrahydrodipicolinate. L-Aspartate 4-semialdehyde + Pyruvate <=> (2S,4S)-4-Hydroxy-2,3,4,5-tetrahydrodipicolinate + H2O (R10147, EC 4.3.3.7). Catalysed by 4-hydroxy-tetrahydrodipicolinate synthase: H375_1800.
- 3-Hydroxypimeloyl-CoA <=> 3-Oxopimeloyl-CoA. 3-Hydroxypimeloyl-CoA + NAD+ <=> 3-Oxopimeloyl-CoA + NADH + H+ (R05305, EC 1.1.1.35). Catalysed by 3-hydroxyacyl-CoA dehydrogenase / enoyl-CoA hydratase / 3-hydroxybutyryl-CoA epimerase: H375_560.
- Ammonia <=> L-Glutamine. ATP + L-Glutamate + Ammonia <=> ADP + Orthophosphate + L-Glutamine (R00253, EC 6.3.1.2). Catalysed by glutamine synthetase: H375_1160.
- 3'-Phosphoadenylyl sulfate <=> Adenylyl sulfate. 3'-Phosphoadenylyl sulfate + H2O <=> Adenylyl sulfate + Orthophosphate (R00508, EC 3.1.3.7). Catalysed by 3'(2'), 5'-bisphosphate nucleotidase: H375_3170.
- UDP-glucose <=> UDP-glucuronate. UDP-glucose + H2O + 2 NAD+ <=> UDP-glucuronate + 2 NADH + 2 H+ (R00286, EC 1.1.1.22). Catalysed by UDPglucose 6-dehydrogenase: H375_7440.
- N-Succinyl-LL-2,6-diaminoheptanedioate <=> LL-2,6-Diaminoheptanedioate. N-Succinyl-LL-2,6-diaminoheptanedioate + H2O <=> Succinate + LL-2,6-Diaminoheptanedioate (R02734, EC 3.5.1.18). Catalysed by succinyl-diaminopimelate desuccinylase: H375_6410.
- LL-2,6-Diaminoheptanedioate <=> meso-2,6-Diaminoheptanedioate (R02735, EC 5.1.1.7). Catalysed by diaminopimelate epimerase: H375_1940.
- D-Allose 6-phosphate <=> D-Allulose 6-phosphate (R09030, EC 5.3.1.6). Catalysed by ribose 5-phosphate isomerase B: H375_3150.
- (2E)-5-Methylhexa-2,4-dienoyl-CoA <=> 3-Hydroxy-5-methylhex-4-enoyl-CoA. (2E)-5-Methylhexa-2,4-dienoyl-CoA + H2O <=> 3-Hydroxy-5-methylhex-4-enoyl-CoA (R08093, EC 4.2.1.17). Catalysed by 3-hydroxyacyl-CoA dehydrogenase / enoyl-CoA hydratase / 3-hydroxybutyryl-CoA epimerase: H375_560.
- 3-Hydroxy-5-methylhex-4-enoyl-CoA <=> 5-Methyl-3-oxo-4-hexenoyl-CoA. 3-Hydroxy-5-methylhex-4-enoyl-CoA + NAD+ <=> 5-Methyl-3-oxo-4-hexenoyl-CoA + NADH + H+ (R08094, EC 1.1.1.35). Catalysed by 3-hydroxyacyl-CoA dehydrogenase / enoyl-CoA hydratase / 3-hydroxybutyryl-CoA epimerase: H375_560.
- 2,3,4,5-Tetrahydrodipicolinate <=> (2S,4S)-4-Hydroxy-2,3,4,5-tetrahydrodipicolinate. 2,3,4,5-Tetrahydrodipicolinate + NAD+ + H2O <=> (2S,4S)-4-Hydroxy-2,3,4,5-tetrahydrodipicolinate + NADH + H+ (R04198, EC 1.17.1.8). Catalysed by 4-hydroxy-tetrahydrodipicolinate reductase: H375_4790.
- 2,3,4,5-Tetrahydrodipicolinate <=> (2S,4S)-4-Hydroxy-2,3,4,5-tetrahydrodipicolinate. 2,3,4,5-Tetrahydrodipicolinate + NADP+ + H2O <=> (2S,4S)-4-Hydroxy-2,3,4,5-tetrahydrodipicolinate + NADPH + H+ (R04199, EC 1.17.1.8). Catalysed by 4-hydroxy-tetrahydrodipicolinate reductase: H375_4790.
- 2,3,4,5-Tetrahydrodipicolinate <=> N-Succinyl-2-L-amino-6-oxoheptanedioate. Succinyl-CoA + 2,3,4,5-Tetrahydrodipicolinate + H2O <=> CoA + N-Succinyl-2-L-amino-6-oxoheptanedioate (R04365, EC 2.3.1.117). Catalysed by 2,3,4,5-tetrahydropyridine-2,6-dicarboxylate N-succinyltransferase: H375_4280.

Other genes on the map:
- H375_4200: ferredoxin, 2Fe-2S [K04755]

Modules complete in this genome:
- Phosphate acetyltransferase-acetate kinase pathway, acetyl-CoA => acetate (M00579)
- CAM (Crassulacean acid metabolism), light (M00169)
